Taurine and hypotaurine metabolism in Saccharomyces cerevisiae S288C
Subsystem of ecYeastGEM_Std (SysBioChalmers/workshops), a genome-scale metabolic model of Saccharomyces cerevisiae S288C. It holds 3 reactions and 3 genes.

reaction | equation | compartment | EC | gene rule | PMID
r_0457No1: g-glutamyltransferase (No1) | glutathione + L-alanine + 1.5432e-06 prot_Q05902 => L-cysteinylglycine + L-gamma-glutamyl-L-alanine | cytoplasm | - | ECM38 | -
r_0469No1: glutamate decarboxylase (No1) | H+ + L-glutamate + 4.6874e-06 prot_Q04792 => CO2 + gamma-aminobutyrate | cytoplasm | - | GAD1 | -
r_0470No1: glutamate dehydrogenase (NAD) (No1) | H2O + L-glutamate + NAD + 1.1574e-05 prot_P33327 => 2-oxoglutarate + ammonium + H+ + NADH | cytoplasm | - | GDH2 | -